L-homoserine biosynthesis in an organism or community that the file does not name
Subsystem of bin_055 (David-Lee86/min-com-choc), a genome-scale metabolic model of an organism or community that the file does not name. It holds 3 reactions and 2 genes.

1. ATP:L-aspartate 4-phosphotransferase
   L-aspartate + ATP => L-aspartyl-4-phosphate + ADP  (cytosol)
   Genes: bin_055_contig42_83253_84509_-

2. L-Aspartate-4-semialdehyde:NADP+ oxidoreductase (phosphorylating)
   L-aspartate 4-semialdehyde + phosphate + NADP+ <=> L-aspartyl-4-phosphate + NADPH + H+  (cytosol)
   Genes: bin_055_contig27_102751_103848_+

3. L-Homoserine:NAD+ oxidoreductase
   L-aspartate 4-semialdehyde + NAD(P)H + H+ => L-homoserine + NAD(P)+  (cytosol)

Genes: bin_055_contig42_83253_84509_-, bin_055_contig27_102751_103848_+